biotin-carboxyl carrier protein assembly in an organism or community that the file does not name
Subsystem of GCA_900447045.1 (dienerlab/2026_strain_course), a genome-scale metabolic model of an organism or community that the file does not name. It holds 6 reactions and 5 genes.

reaction | equation | compartment | EC | gene rule | PMID
rxn05321_c0: Acetyl-CoA carbon-dioxide ligase | Acetyl-CoA + carboxybiotin -> Malonyl-CoA + BIOT | cytosol | 2.1.3.15 | UAWH01000016_1_186 and UAWH01000016_1_187 | -
rxn00792_c0: Biotin:CoA ligase (AMP-forming) | ATP + BIOT -> PPi + Biotinyl-5-AMP | cytosol | 6.3.4.15 | UAWH01000005_1_794 | -
rxn06864_c0: Biotinyl-5'-AMP:apo-[carboxylase] ligase (AMP-forming) | Biotinyl-5-AMP + Apo-[carboxylase] -> H+ + AMP + Holo-[carboxylase] | cytosol | 6.3.4.15 | UAWH01000005_1_794 | -
rxn06672_c0: biotin-carboxyl-carrier-protein:carbon-dioxide ligase (ADP-forming) | ATP + H2CO3 + Holo-[carboxylase] -> Phosphate + H+ + ADP + Carboxybiotin-carboxyl-carrier protein | cytosol | 6.3.4.14 | UAWH01000014_1_368 or UAWH01000016_1_188 | -
rxn06673_c0: Acetyl-CoA:carbon-dioxide ligase (ADP-forming) | Acetyl-CoA + Carboxybiotin-carboxyl-carrier protein -> Malonyl-CoA + Holo-[carboxylase] | cytosol | 2.1.3.15 | UAWH01000016_1_186 and UAWH01000016_1_187 | -
rxn06726_c0: Biotin:apo-[acetyl-CoA:carbondioxide ligase (ADP-forming)] ligase (AMP-forming) | ATP + BIOT + Apo-[acetyl-CoA carboxylase] -> PPi + H+ + AMP + Holo-[acetyl-CoA carboxylase] | cytosol | 6.3.4.15 | UAWH01000005_1_794 | -

Genes: UAWH01000005_1_794, UAWH01000016_1_186, UAWH01000016_1_187, UAWH01000014_1_368, UAWH01000016_1_188